Cardiolipin Biosynthesis CL(18:4(6Z,9Z,12Z,15Z)/22:5(4Z,7Z,10Z,13Z,16Z)/14:0/22:6(4Z,7Z,10Z,13Z,16Z,19Z)) (PW222146)

Organism: Homo sapiens
Category: Metabolic

Summary:
Cardiolipin (CL) is an important component of the inner mitochondrial membrane where it constitutes about 20% of the total lipid composition. It is essential for the optimal function of numerous enzymes that are involved in mitochondrial energy metabolism (Wikipedia). Cardiolipin biosynthesis occurs mainly in the mitochondria, but there also exists an alternative synthesis route for CDP-diacylglycerol that takes place in the endoplasmic reticulum. This second route may supplement this pathway. All membrane-localized enzymes are coloured dark green in the image. First, dihydroxyacetone phosphate (or glycerone phosphate) from glycolysis is used by the cytosolic enzyme glycerol-3-phosphate dehydrogenase [NAD(+)] to synthesize sn-glycerol 3-phosphate. Second, the mitochondrial outer membrane enzyme glycerol-3-phosphate acyltransferase esterifies an acyl-group to the sn-1 position of sn-glycerol 3-phosphate to form 1-acyl-sn-glycerol 3-phosphate (lysophosphatidic acid or LPA). Third, the enzyme 1-acyl-sn-glycerol-3-phosphate acyltransferase converts LPA into phosphatidic acid (PA or 1,2-diacyl-sn-glycerol 3-phosphate) by esterifying an acyl-group to the sn-2 position of the glycerol backbone. PA is then transferred to the inner mitochondrial membrane to continue cardiolipin synthesis. Fourth, magnesium-dependent phosphatidate cytidylyltransferase catalyzes the conversion of PA into CDP-diacylglycerol. Fifth, CDP-diacylglycerol--glycerol-3-phosphate 3-phosphatidyltransferase synthesizes phosphatidylglycerophosphate (PGP). Sixth, phosphatidylglycerophosphatase and protein-tyrosine phosphatase dephosphorylates PGP to form phosphatidylglycerol (PG). Last, cardiolipin synthase catalyzes the synthesis of cardiolipin by transferring a phosphatidyl group from a second CDP-diacylglycerol to PG. It requires a divalent metal cation cofactor.

Reactions among these elements:
1. Dihydroxyacetone phosphate + NADH => Glycerol 3-phosphate + NAD; catalysed by Glycerol-3-phosphate dehydrogenase [NAD(+)], cytoplasmic (GPD1)
2. Stearidonoyl-CoA + Glycerol 3-phosphate => Coenzyme A + LysoPA(18:4(6Z,9Z,12Z,15Z)/0:0); catalysed by Glycerol-3-phosphate acyltransferase (GPAM)
3. LysoPA(18:4(6Z,9Z,12Z,15Z)/0:0) + Osbondoyl-CoA => Coenzyme A + PA(18:4(6Z,9Z,12Z,15Z)/22:5(4Z,7Z,10Z,13Z,16Z)); catalysed by 1-Acyl-sn-glycerol-3-phosphate acyltransferase epsilon

Proteins:
Glycerol-3-phosphate dehydrogenase [NAD(+)], cytoplasmic (GPD1, P21695); 1-Acyl-sn-glycerol-3-phosphate acyltransferase epsilon (AGPAT5, Q9NUQ2); Phosphatidate cytidylyltransferase 2 (CDS2, O95674); CDP-diacylglycerol--glycerol-3-phosphate 3-phosphatidyltransferase, mitochondrial (PGS1, Q32NB8); Phosphatidylglycerophosphatase and protein-tyrosine phosphatase 1 (PTPMT1, Q8WUK0); Cardiolipin synthase (CRLS1, Q9UJA2); Glycerol-3-phosphate acyltransferase

Genes in the diagram:
GPAM

Metabolites:
Coenzyme A; Cytidine monophosphate; Cytidine triphosphate; Dihydroxyacetone phosphate; Glycerol 3-phosphate; Hydrogen Ion; LysoPA(18:4(6Z,9Z,12Z,15Z)/0:0); NAD; NADH; Osbondoyl-CoA; PA(18:4(6Z,9Z,12Z,15Z)/22:5(4Z,7Z,10Z,13Z,16Z)); PG(16:0/16:0); Phosphate; Pyrophosphate; Stearidonoyl-CoA; Water

References:
PMID 16678169, PMID 21173190, PMID 22409430, PMID 18238778, PMID 16460752